GCF_022693565.1 (pascalaldo/bigg_models_data): Tyrosine, Tryptophan, and Phenylalanine Metabolism
Organism: an organism or community that the file does not name
19 reactions and 23 genes.
The model file names no subsystems; reactions are grouped by the subsystem or pathway that their identifiers have in BiGG, VMH, KEGG or MetaCyc, so a group may be only a fragment of its pathway.

1. 3-deoxy-D-arabino-heptulosonate 7-phosphate synthetase, EC 2.5.1.54
   D-Erythrose 4-phosphate + H2O + Phosphoenolpyruvate => 2-Dehydro-3-deoxy-D-arabino-heptonate 7-phosphate + Phosphate  (cytosol)
   Genes: CLOINNGCF_022693565_00745

2. 3-dehydroquinate synthase, EC 4.2.3.4
   2-Dehydro-3-deoxy-D-arabino-heptonate 7-phosphate => 3-Dehydroquinate + Phosphate  (cytosol)
   Genes: CLOINNGCF_022693565_16935

3. 3-dehydroquinate dehydratase, irreversible, EC 4.2.1.10
   3-Dehydroquinate => 3-Dehydroshikimate + H2O  (cytosol)
   Genes: CLOINNGCF_022693565_00700 or CLOINNGCF_022693565_11150 or CLOINNGCF_022693565_15800

4. Shikimate dehydrogenase, EC 1.1.1.25, 1.1.1.282
   3-Dehydroshikimate + H+ + NADPH <=> NADP+ + Shikimate  (cytosol)
   Genes: CLOINNGCF_022693565_00725 or CLOINNGCF_022693565_00740

5. Shikimate kinase, EC 2.7.1.71
   ATP + Shikimate => ADP + H+ + Shikimate 5-phosphate  (cytosol)

6. 3-phosphoshikimate 1-carboxyvinyltransferase, EC 2.5.1.19
   Phosphoenolpyruvate + Shikimate 5-phosphate <=> 5-O-(1-Carboxyvinyl)-3-phosphoshikimate + Phosphate  (cytosol)
   Genes: CLOINNGCF_022693565_16920

7. Chorismate synthase, EC 4.2.3.5
   5-O-(1-Carboxyvinyl)-3-phosphoshikimate => Chorismate + Phosphate  (cytosol)
   Genes: CLOINNGCF_022693565_16930

8. Anthranilate synthase, EC 4.1.3.27
   Chorismate + L-Glutamine => Anthranilate + L-Glutamate + H+ + Pyruvate  (cytosol)
   Genes: CLOINNGCF_022693565_06045 or (CLOINNGCF_022693565_06040 and CLOINNGCF_022693565_06045)

9. Anthranilate phosphoribosyltransferase, EC 2.4.2.18
   Anthranilate + 5-Phospho-alpha-D-ribose 1-diphosphate => Diphosphate + N-(5-Phospho-D-ribosyl)anthranilate  (cytosol)
   Genes: CLOINNGCF_022693565_06045 or CLOINNGCF_022693565_06050

10. Phosphoribosylanthranilate isomerase (irreversible), EC 5.3.1.24
   N-(5-Phospho-D-ribosyl)anthranilate => 1-(2-Carboxyphenylamino)-1-deoxy-D-ribulose 5-phosphate  (cytosol)
   Genes: CLOINNGCF_022693565_06060

11. Indole-3-glycerol-phosphate synthase, EC 4.1.1.48
   1-(2-Carboxyphenylamino)-1-deoxy-D-ribulose 5-phosphate + H+ => C'-(3-Indolyl)-glycerol 3-phosphate + CO2 + H2O  (cytosol)
   Genes: CLOINNGCF_022693565_06055

12. Tryptophan synthase (indoleglycerol phosphate), EC 4.2.1.20
   C'-(3-Indolyl)-glycerol 3-phosphate + L-Serine => Glyceraldehyde 3-phosphate + H2O + L-Tryptophan  (cytosol)
   Genes: CLOINNGCF_022693565_06065 or (CLOINNGCF_022693565_06065 and CLOINNGCF_022693565_06070)

13. Tryptophan synthase (indoleglycerol phosphate), EC 4.1.2.8, 4.2.1.20
   C'-(3-Indolyl)-glycerol 3-phosphate => Glyceraldehyde 3-phosphate + Indole  (cytosol)
   Genes: CLOINNGCF_022693565_06065 or CLOINNGCF_022693565_06070

14. Tryptophan synthase (indole), EC 4.2.1.122, 4.2.1.20
   Indole + L-Serine => H2O + L-Tryptophan  (cytosol)
   Genes: CLOINNGCF_022693565_06065

15. Phenylalanine transaminase, EC 2.6.1.1, 2.6.1.5, 2.6.1.57, 2.6.1.9
   2-Oxoglutarate + L-Phenylalanine <=> L-Glutamate + Phenylpyruvate  (cytosol)
   Genes: CLOINNGCF_022693565_12740 or CLOINNGCF_022693565_18000 or CLOINNGCF_022693565_18010 or CLOINNGCF_022693565_18720

16. Tyrosine transaminase, EC 2.6.1.1, 2.6.1.5, 2.6.1.57, 2.6.1.9
   2-Oxoglutarate + L-Tyrosine <=> 3-(4-Hydroxyphenyl)pyruvate + L-Glutamate  (cytosol)
   Genes: CLOINNGCF_022693565_12740 or CLOINNGCF_022693565_18000 or CLOINNGCF_022693565_18010 or CLOINNGCF_022693565_18720

17. Chorismate mutase, EC 5.4.99.5
   Chorismate => Prephenate  (cytosol)
   Genes: CLOINNGCF_022693565_00745 or CLOINNGCF_022693565_05025 or CLOINNGCF_022693565_16940

18. Prephenate dehydrogenase, EC 1.3.1.12
   NAD+ + Prephenate => 3-(4-Hydroxyphenyl)pyruvate + CO2 + NADH  (cytosol)
   Genes: CLOINNGCF_022693565_16915

19. Prephenate dehydratase, EC 4.2.1.51, 4.2.1.91
   H+ + Prephenate => CO2 + H2O + Phenylpyruvate  (cytosol)
   Genes: CLOINNGCF_022693565_16940

Genes: CLOINNGCF_022693565_06045, CLOINNGCF_022693565_06050, CLOINNGCF_022693565_06040, CLOINNGCF_022693565_00745, CLOINNGCF_022693565_05025, CLOINNGCF_022693565_16940, CLOINNGCF_022693565_16930, CLOINNGCF_022693565_16935, CLOINNGCF_022693565_00700, CLOINNGCF_022693565_11150, CLOINNGCF_022693565_15800, CLOINNGCF_022693565_06055, CLOINNGCF_022693565_12740, CLOINNGCF_022693565_18000, CLOINNGCF_022693565_18010, CLOINNGCF_022693565_18720, CLOINNGCF_022693565_16915, CLOINNGCF_022693565_06060, CLOINNGCF_022693565_16920, CLOINNGCF_022693565_00725, CLOINNGCF_022693565_00740, CLOINNGCF_022693565_06065, CLOINNGCF_022693565_06070